Exchange and demand reactions in [Clostridium] sp. CAG:440 (metagenomic species pangenome msp_0845)
Subsystem of Gut microbiome atlas model msp_0845, a genome-scale metabolic model of [Clostridium] sp. CAG:440 (metagenomic species pangenome msp_0845). It holds 115 reactions.

Boundary reactions, boundary, both ways: Cl-; Cu2+; Mg; Ca2+; H2O; Fe2+; fe3; L-Alanine; L-Arginine; L-Asparagine; L-Aspartate; L-Cysteine; L-Glutamate; L-Glutamine; L-Histidine; L-Isoleucine; L-Leucine; L-Lysine; L-Methionine; L-Phenylalanine; L-Threonine; L-Tryptophan; L-Tyrosine; L-Valine; Glycine; L-Proline; Mn2+; Co2+; Folate; H+; Zn2+; L-Serine.
Boundary reactions, boundary, closed by default: Sulfate; NH3; Nitrite; O2; H2S; Amylotriose; BIOT; Cytidine; Cytosine; D-Alanine; Deoxyguanosine; Deoxyinosine; Deoxyuridine; Glycerol; GSH; Guanine; Homocysteine; L-Inositol; Ornithine; PPi; XAN; 5'-Deoxyadenosine; Cys-Gly; Glycolaldehyde; Maltohexaose; Methanol; N-Acetyl-D-glucosamine; Putrescine; Spermidine; Taurine; Thiamin; Oxidized glutathione; Adenine; Nicotinamide; 4-Hydroxybenzoate; D-Glutamate; Siroheme; Menaquinone 7; Ubiquinone-8; Neu5Ac; 1,2-Diacyl-sn-glycerol dioctadecanoyl; L-Fucose; Amylose; H2O2; NO; Sulfite.
Boundary reactions, boundary, leaves the system: Biomass; D-Lactate; Ethanol; Formate; L-Lactate; Propionate; CO2; Acetate; Succinate; Acetaldehyde; Choline; Acetoacetate; Fumarate; indol; Isovaleric acid.
Boundary reactions, boundary, enters the system: Phosphate; D-Glucose; Adenosine; AMP; Deoxyadenosine; Deoxycytidine; D-Ribose; Heme; HYXN; Inosine; LACT; Maltose; Niacin; Pyridoxal; Riboflavin; Thymidine; Uracil; Uridine; PAN; D-Fructose; beta D-Galactose; Starch.